Pathway: 2-Oxocarboxylic acid metabolism - Neodiprion pinetum (white pine sawfly)
KEGG pathway npt01210
Organism: Neodiprion pinetum (white pine sawfly) (Eukaryotes > Animals > Insects > Hymenoptera)
Genes are placed on KEGG's reference pathway by orthology. The organism may not use every step.
Class: Pathway map

## Citrate cycle, first carbon oxidation, oxaloacetate => 2-oxoglutarate (module M00010, complete in this genome)
1. Oxaloacetate + Acetyl-CoA => Citrate. Citrate + CoA <=> Acetyl-CoA + H2O + Oxaloacetate (R00351, EC 2.3.3.1). Catalysed by citrate synthase: kdn (124218226).
2. Citrate => Isocitrate. Citrate <=> cis-Aconitate + H2O (R01325, EC 4.2.1.3). Catalysed by aconitate hydratase: 124212806, 124221206. Then: Isocitrate <=> cis-Aconitate + H2O (R01900, EC 4.2.1.3). Catalysed by aconitate hydratase: 124212806, 124221206. Alternatively: Citrate <=> Isocitrate (R01324, EC 4.2.1.3). Catalysed by aconitate hydratase: 124212806, 124221206.
3. Isocitrate => 2-Oxoglutarate. Isocitrate + NADP+ <=> Oxalosuccinate + NADPH + H+ (R01899, EC 1.1.1.42). Catalysed by isocitrate dehydrogenase: Idh (124219454). Then: Oxalosuccinate <=> 2-Oxoglutarate + CO2 (R00268, EC 1.1.1.42). Catalysed by isocitrate dehydrogenase: Idh. Alternatively: Isocitrate + NADP+ <=> 2-Oxoglutarate + CO2 + NADPH + H+ (R00267, EC 1.1.1.42). Catalysed by isocitrate dehydrogenase: Idh. Alternatively: Isocitrate + NAD+ <=> 2-Oxoglutarate + CO2 + NADH + H+ (R00709, EC 1.1.1.41). Catalysed by isocitrate dehydrogenase (NAD+): Idh3g (124211699), Idh3b (124218277), Idh3a (124221878).

## Further reactions
* 3-Methyl-2-oxobutanoic acid <=> L-Valine. L-Valine + 2-Oxoglutarate <=> 3-Methyl-2-oxobutanoic acid + L-Glutamate (R01214, EC 2.6.1.42). Catalysed by branched-chain amino acid aminotransferase: Bcat (124221789).
* (S)-3-Methyl-2-oxopentanoic acid <=> L-Isoleucine. L-Isoleucine + 2-Oxoglutarate <=> (S)-3-Methyl-2-oxopentanoic acid + L-Glutamate (R02199, EC 2.6.1.42). Catalysed by branched-chain amino acid aminotransferase: Bcat.
* N-Acetylornithine => L-Ornithine. N-Acetylornithine + H2O <=> Acetate + L-Ornithine (R00669, EC 3.5.1.14). Catalysed by aminoacylase: 124217669.
* 2-Oxoglutarate <=> L-Glutamate. L-Alanine + 2-Oxoglutarate <=> Pyruvate + L-Glutamate (R00258, EC 2.6.1.2). Catalysed by alanine transaminase: 124213886.
* Links 2-Oxoglutarate + L-Phenylalanine and L-Glutamate + Phenylpyruvate. L-Phenylalanine + 2-Oxoglutarate <=> Phenylpyruvate + L-Glutamate (R00694, EC 2.6.1.1). Catalysed by aspartate aminotransferase, cytoplasmic: Got1 (124217121); aspartate aminotransferase, mitochondrial: Got2 (124211638), 124218568, 124219370.
* Links 2-Oxoglutarate + L-Tyrosine and L-Glutamate + 3-(4-Hydroxyphenyl)pyruvate. L-Tyrosine + 2-Oxoglutarate <=> 3-(4-Hydroxyphenyl)pyruvate + L-Glutamate (R00734, EC 2.6.1.1). Catalysed by aspartate aminotransferase, cytoplasmic: Got1; aspartate aminotransferase, mitochondrial: Got2, 124218568, 124219370.
* 2-Oxoglutarate => Succinyl-CoA. 2-Oxoglutarate + CoA + NAD+ <=> Succinyl-CoA + CO2 + NADH + H+ (R08549, EC 1.2.1.105). Catalysed by 2-oxoglutarate dehydrogenase E1 component: 124212803, Nc73EF (124217425); dihydrolipoyl dehydrogenase: 124216392; 2-oxoglutarate dehydrogenase E2 component (dihydrolipoamide succinyltransferase): 124222834.
* 2-Oxoadipate => Glutaryl-CoA. 2-Oxoadipate + CoA + NAD+ <=> Glutaryl-CoA + CO2 + NADH + H+ (R01933, EC 1.2.1.-). Catalysed by dihydrolipoyl dehydrogenase: 124216392; 2-oxoglutarate dehydrogenase E2 component (dihydrolipoamide succinyltransferase): 124222834; 2-oxoadipate dehydrogenase E1 component: 124212514.
* 2-Oxoadipate <=> L-2-Aminoadipate. L-2-Aminoadipate + 2-Oxoglutarate <=> 2-Oxoadipate + L-Glutamate (R01939, EC 2.6.1.39). Catalysed by kynurenine/2-aminoadipate aminotransferase: 124219239, 124220852.
* Pyruvate => Acetyl-CoA. Pyruvate + CoA + NAD+ <=> Acetyl-CoA + CO2 + NADH + H+ (R00209, EC 1.2.1.104). Catalysed by pyruvate dehydrogenase E1 component subunit alpha: 124211740; pyruvate dehydrogenase E1 component subunit beta: Pdhb (124219034); dihydrolipoyl dehydrogenase: 124216392; pyruvate dehydrogenase E2 component (dihydrolipoyllysine-residue acetyltransferase): muc (124217417), 124221856.
* 3-Methyl-2-oxobutanoic acid => 2-Methylpropanoyl-CoA. 3-Methyl-2-oxobutanoic acid + CoA + NAD+ <=> 2-Methylpropanoyl-CoA + CO2 + NADH + H+ (R01210, EC 1.2.1.25). Catalysed by 2-oxoisovalerate dehydrogenase E1 component subunit alpha: BckdhA (124216945); 2-oxoisovalerate dehydrogenase E1 component subunit beta: BckdhB (124224656); dihydrolipoyl dehydrogenase: 124216392; 2-oxoisovalerate dehydrogenase E2 component (dihydrolipoyl transacylase): Dbct (124220684).
* 2-Oxobutanoate <=> (S)-2-Aminobutanoate. (S)-2-Aminobutanoate + 2-Oxoglutarate <=> 2-Oxobutanoate + L-Glutamate (R10991, EC 2.6.1.42). Catalysed by branched-chain amino acid aminotransferase: Bcat.
* 2-Oxobutanoate <=> (S)-2-Aminobutanoate. L-Alanine + 2-Oxobutanoate <=> Pyruvate + (S)-2-Aminobutanoate (R10992, EC 2.6.1.44). Catalysed by alanine-glyoxylate transaminase / (R)-3-amino-2-methylpropionate-pyruvate transaminase: 124213401.
* (S)-3-Methyl-2-oxopentanoic acid => (S)-2-Methylbutanoyl-CoA. (S)-3-Methyl-2-oxopentanoic acid + CoA + NAD+ <=> (S)-2-Methylbutanoyl-CoA + CO2 + NADH + H+ (R03171, EC 1.2.1.25). Catalysed by 2-oxoisovalerate dehydrogenase E1 component subunit alpha: BckdhA; 2-oxoisovalerate dehydrogenase E1 component subunit beta: BckdhB; dihydrolipoyl dehydrogenase: 124216392; 2-oxoisovalerate dehydrogenase E2 component (dihydrolipoyl transacylase): Dbct.
* Oxaloacetate <=> L-Aspartate. L-Aspartate + 2-Oxoglutarate <=> Oxaloacetate + L-Glutamate (R00355, EC 2.6.1.1). Catalysed by aspartate aminotransferase, cytoplasmic: Got1; aspartate aminotransferase, mitochondrial: Got2, 124218568, 124219370.
* 4-Methyl-2-oxopentanoate <=> L-Leucine. L-Leucine + 2-Oxoglutarate <=> 4-Methyl-2-oxopentanoate + L-Glutamate (R01090, EC 2.6.1.42). Catalysed by branched-chain amino acid aminotransferase: Bcat.
* 4-Methyl-2-oxopentanoate => 3-Methylbutanoyl-CoA. 4-Methyl-2-oxopentanoate + CoA + NAD+ <=> 3-Methylbutanoyl-CoA + CO2 + NADH + H+ (R01651, EC 1.2.1.25). Catalysed by 2-oxoisovalerate dehydrogenase E1 component subunit alpha: BckdhA; 2-oxoisovalerate dehydrogenase E1 component subunit beta: BckdhB; dihydrolipoyl dehydrogenase: 124216392; 2-oxoisovalerate dehydrogenase E2 component (dihydrolipoyl transacylase): Dbct.
* L-Alanine <=> Pyruvate. L-Alanine + Glyoxylate <=> Pyruvate + Glycine (R00369, EC 2.6.1.44). Catalysed by alanine-glyoxylate transaminase / (R)-3-amino-2-methylpropionate-pyruvate transaminase: 124213401; alanine-glyoxylate transaminase / serine-glyoxylate transaminase / serine-pyruvate transaminase: Agxt (124219337).
* Links 2-Oxo-5-methylthiopentanoic acid and Homomethionine. 2-Oxo-5-methylthiopentanoic acid + L-Amino acid <=> Homomethionine + 2-Oxo acid (R08622, EC 2.6.1.-). Catalysed by branched-chain amino acid aminotransferase: Bcat.
* Links 2-Oxo-6-methylthiohexanoic acid and Dihomomethionine. 2-Oxo-6-methylthiohexanoic acid + L-Amino acid <=> Dihomomethionine + 2-Oxo acid (R08626, EC 2.6.1.-). Catalysed by branched-chain amino acid aminotransferase: Bcat.

## Modules complete in this genome
* Lysine degradation, lysine => saccharopine => acetoacetyl-CoA (M00032)
* Citrate cycle, first carbon oxidation, oxaloacetate => 2-oxoglutarate (M00010)
* Citrate cycle, second carbon oxidation, 2-oxoglutarate => oxaloacetate (M00011)
* Pyruvate oxidation, pyruvate => acetyl-CoA (M00307)
